One subsystem of Path2Models BMID000000141925, a genome-scale metabolic model of Caulobacter segnis (strain ATCC 21756 / DSM 7131 / JCM 7823 / NBRC 15250 / LMG 17158 / TK0059): 36 reactions and 45 genes.
The model assigns no subsystems; reactions are grouped by the KEGG pathway of their KEGG reaction, so a group may be only a fragment of its pathway. Arrows are two-way because the pipeline did not curate directions.

1. ATP:L-aspartate 4-phosphotransferase, EC 2.7.2.4
   ATP + L-aspartate(1-) <-> 4-phosphonato-L-aspartic acid(2-) + ADP  (intracellular)
   Genes: Cseg_0894 or MetaCyc_GHVG_907_MONOMER

2. L-Aspartate-4-semialdehyde:NADP+ oxidoreductase (phosphorylating), EC 1.2.1.11
   H(+) + 4-phosphonato-L-aspartic acid(2-) + NADPH <-> L-aspartate 4-semialdehyde + NADP(+) + phosphate  (intracellular)
   Genes: Cseg_0221 or Cseg_3902 or MetaCyc_GHVG_228_MONOMER or MetaCyc_GHVG_3957_MONOMER

3. L-Homoserine:NAD+ oxidoreductase, EC 1.1.1.3
   H(+) + NADH(2-) + L-aspartate 4-semialdehyde <-> L-homoserine zwitterion + NAD(+)  (intracellular)
   Genes: Cseg_1683

4. L-homoserine:NADP+ oxidoreductase, EC 1.1.1.3
   H(+) + L-aspartate 4-semialdehyde + NADPH <-> L-homoserine zwitterion + NADP(+)  (intracellular)
   Genes: Cseg_1683 or MetaCyc_GHVG_1709_MONOMER

5. Acetyl-CoA:L-homoserine O-acetyltransferase, EC 2.3.1.31
   CoA + O-acetyl-L-homoserine zwitterion <-> acetyl-CoA(4-) + L-homoserine zwitterion  (intracellular)
   Genes: Cseg_0404 or Cseg_0751 or MetaCyc_GHVG_411_MONOMER or MetaCyc_GHVG_763_MONOMER

6. acetyl-CoA:L-serine O-acetyltransferase, EC 2.3.1.30
   CoA + O-acetyl-L-serine zwitterion <-> acetyl-CoA(4-) + L-serine  (intracellular)
   Genes: Cseg_1050 or MetaCyc_GHVG_1064_MONOMER

7. L-Serine hydro-lyase, EC 4.3.1.17
   2-aminoacrylic acid + H2O <-> L-serine  (intracellular)
   Genes: Cseg_0852

8. L-serine hydro-lyase (adding homocysteine; L-cystathionine-forming), EC 4.2.1.22
   H2O + L-cystathionine dizwitterion <-> homocysteine zwitterion + L-serine  (intracellular)
   Genes: MetaCyc_GHVG_4171_MONOMER

9. O4-succinyl-L-homoserine:hydrogen sulfide S-(3-amino-3-carboxypropyl)transferase, EC 2.5.1.-, 2.5.1.48, 4.2.99.9
   O-succinyl-L-homoserinate(1-) + hydrogen sulfide <-> homocysteine zwitterion + succinate(2-)  (intracellular)
   Genes: Cseg_2889

10. 5-Methyltetrahydrofolate:L-homocysteine S-methyltransferase, EC 2.1.1.13, 2.1.1.14
   L-methionine zwitterion + (6S)-5,6,7,8-tetrahydrofolate <-> homocysteine zwitterion + 5-methyltetrahydrofolate(2-)  (intracellular)
   Genes: Cseg_1282 or Cseg_1283 or Cseg_1810 or MetaCyc_GHVG_1840_MONOMER or MetaCyc_GHVG_1305_MONOMER

11. L-cystathionine L-homocysteine-lyase (deaminating; pyruvate-forming), EC 4.4.1.8
   H2O + L-cystathionine dizwitterion <-> homocysteine zwitterion + NH4(+) + pyruvate  (intracellular)
   Genes: Cseg_1905 or MetaCyc_GHVG_1935_MONOMER

12. 5-Methyltetrahydropteroyltri-L-glutamate:L-homocysteine S-methyltransferase, EC 2.1.1.14
   homocysteine zwitterion + 5-methyltetrahydropteroyltri-L-glutamate(4-) <-> tetrahydropteroyltri-L-glutamate(4-) + L-methionine zwitterion  (intracellular)
   Genes: Cseg_1810 or Cseg_1282 or Cseg_1283 or MetaCyc_GHVG_1840_MONOMER

13. ATP:L-methionine S-adenosyltransferase, EC 2.5.1.6
   H2O + ATP + L-methionine zwitterion <-> diphosphate(3-) + S-adenosyl-L-methionine + phosphate  (intracellular)
   Genes: Cseg_0024 or MetaCyc_GHVG_24_MONOMER

14. S-Adenosyl-L-methionine:DNA (cytosine-5-)-methyltransferase, EC 2.1.1.37
   H(+) + a DNA 5-methylcytosine + S-adenosyl-L-homocysteine <-> DNA-Cytosines + S-adenosyl-L-methionine  (intracellular)
   Genes: Cseg_0449 or Cseg_4113 or MetaCyc_GHVG_458_MONOMER or MetaCyc_GHVG_4172_MONOMER

15. S-Adenosyl-L-methionine:L-homocysteine S-methyltransferase, EC 2.1.1.-, 2.1.1.10
   H(+) + S-adenosyl-L-homocysteine + L-methionine zwitterion <-> homocysteine zwitterion + S-adenosyl-L-methionine  (intracellular)
   Genes: Cseg_1282 or Cseg_1283 or Cseg_1810 or MetaCyc_GHVG_1304_MONOMER

16. S-Adenosyl-L-homocysteine hydrolase, EC 3.3.1.1
   S-adenosyl-L-homocysteine + H2O <-> homocysteine zwitterion + adenosine  (intracellular)
   Genes: Cseg_0217 or MetaCyc_GHVG_224_MONOMER

17. Trimethylaminoacetate:L-homosysteine S-methyltransferase, EC 2.1.1.5
   homocysteine zwitterion + betaine <-> N,N-dimethylglycine zwitterion + L-methionine zwitterion  (intracellular)
   Genes: Cseg_1282 or Cseg_1283 or Cseg_1810

18. L-methionine methanethiol-lyase (deaminating;2-oxobutanoate-forming), EC 4.4.1.11
   H2O + L-methionine zwitterion <-> NH4(+) + 2-oxobutanoate + methanethiol  (intracellular)
   Genes: Cseg_0794 or MetaCyc_GHVG_807_MONOMER

19. L-cystathionine cysteine-lyase (deaminating; 2-oxobutanoate-forming), EC 4.4.1.1
   H2O + L-cystathionine dizwitterion <-> NH4(+) + 2-oxobutanoate + L-cysteine zwitterion  (intracellular)
   Genes: MetaCyc_GHVG_2931_MONOMER

20. O3-acetyl-L-serine:hydrogen-sulfide 2-amino-2-carboxyethyltransferase, EC 2.5.1.47, 2.5.1.49, 2.5.1.65, 4.2.99.8
   acetate + L-cysteine zwitterion <-> O-acetyl-L-serine zwitterion + hydrogen sulfide  (intracellular)
   Genes: Cseg_1907 or Cseg_2468 or Cseg_4112 or MetaCyc_GHVG_4171_MONOMER

21. O3-Acetyl-L-serine acetate-lyase (adding hydrogen sulfide), EC 2.5.1.47, 2.5.1.48
   H(+) + S-sulfo-L-cysteine + acetate <-> trioxidosulfanidosulfate(1-) + O-acetyl-L-serine zwitterion  (intracellular)
   Genes: MetaCyc_GHVG_4171_MONOMER

22. 3-Mercaptopyruvate:cyanide sulfurtransferase, EC 2.8.1.2
   pyruvate + trioxidosulfanidosulfate(1-) <-> 3-mercaptopyruvate + HSO(3)(-)  (intracellular)
   Genes: Cseg_1906

23. L-cysteine:2-oxoglutarate aminotransferase, EC 2.6.1.1
   2-oxoglutarate + L-cysteine zwitterion <-> 3-mercaptopyruvate + glutamate(1-)  (intracellular)
   Genes: Cseg_1459

24. L-Cysteine:2-oxoglutarate aminotransferase, EC 2.6.1.1, 2.6.1.3
   2-oxoglutarate + L-cysteine zwitterion <-> 3-mercaptopyruvate + L-glutamate  (intracellular)
   Genes: Cseg_1459

25. L-cysteate:2-oxoglutarate aminotransferase, EC 2.6.1.1
   2-oxoglutarate + L-cysteate(1-) <-> 3-sulfonatopyruvate(2-) + L-glutamate  (intracellular)
   Genes: Cseg_1459

26. 3-sulfino-L-alanine:2-oxoglutarate aminotransferase, EC 2.6.1.-, 2.6.1.1
   2-oxoglutarate + 3-sulfino-L-alanine <-> 3-sulfinyl-pyruvate + L-glutamate  (intracellular)
   Genes: Cseg_1459

27. D-cysteine sulfide-lyase (deaminating; pyruvate-forming), EC 4.4.1.15
   H2O + D-cysteine zwitterion <-> H(+) + NH4(+) + pyruvate + hydrogen sulfide  (intracellular)
   Genes: Cseg_1395

28. L-Cysteine hydrogen-sulfide-lyase (deaminating; pyruvate-forming), EC 4.1.99.1, 4.4.1.1, 4.4.1.8
   H2O + L-cysteine zwitterion <-> H(+) + NH4(+) + pyruvate + hydrogen sulfide  (intracellular)
   Genes: Cseg_1905 or MetaCyc_GHVG_2931_MONOMER

29. O-acetyl-L-homoserine:hydrogen sulfide S-(3-amino-3-carboxypropyl)transferase, EC 2.5.1.49, 4.2.99.10, 4.2.99.8
   O-acetyl-L-homoserine zwitterion + hydrogen sulfide <-> homocysteine zwitterion + acetate  (intracellular)
   Genes: MetaCyc_GHVG_1840_MONOMER

30. S-(5-deoxy-D-ribos-5-yl)-L-homocysteine homocysteine-lyase [(4S)-4,5-dihydroxypentan-2,3-dione-forming], EC 4.4.1.21
   homocysteine zwitterion + (S)-4,5-dihydroxypentane-2,3-dione <-> S-(5-deoxy-D-ribos-5-yl)-L-homocysteine zwitterion  (intracellular)

31. S-Adenosyl-L-homocysteine homocysteinylribohydrolase, EC 3.2.2.9
   adenine + S-(5-deoxy-D-ribos-5-yl)-L-homocysteine zwitterion <-> S-adenosyl-L-homocysteine + H2O  (intracellular)
   Genes: Cseg_2919 or MetaCyc_GHVG_2961_MONOMER

32. L-Cystine L-Cysteine-lyase (deaminating), EC 4.4.1.1, 4.4.1.8
   H2O + L-cystine zwitterion <-> NH4(+) + pyruvate + 3-disulfanyl-L-alanine zwitterion  (intracellular)
   Genes: Cseg_1905

33. O-Succinyl-L-homoserine succinate-lyase (adding cysteine), EC 2.5.1.48, 4.2.99.9
   H(+) + succinate(2-) + L-cystathionine dizwitterion <-> L-cysteine zwitterion + O-succinyl-L-homoserinate(1-)  (intracellular)
   Genes: MetaCyc_GHVG_1935_MONOMER

34. L-Cysteine:oxygen oxidoreductase, EC 1.13.11.20
   H(+) + 3-sulfino-L-alanine <-> dioxygen + L-cysteine zwitterion  (intracellular)
   Genes: MetaCyc_GHVG_2063_MONOMER

35. Methylthioadenosine methylthioribohydrolase, EC 3.2.2.16, 3.2.2.9
   adenine + 5-S-methyl-5-thio-alpha-D-ribofuranose <-> 5'-S-methyl-5'-thioadenosine + H2O  (intracellular)
   Genes: Cseg_2919 or MetaCyc_GHVG_2961_MONOMER

36. 5-Methylthio-5-deoxy-D-ribose-1-phosphate ketol-isomerase, EC 5.3.1.23
   S-methyl-5-thio-alpha-D-ribose 1-phosphate(2-) <-> S-methyl-5-thio-D-ribulose 1-phosphate(2-)  (intracellular)

Genes: Cseg_0894, MetaCyc_GHVG_907_MONOMER, Cseg_0221, Cseg_3902, MetaCyc_GHVG_228_MONOMER, MetaCyc_GHVG_3957_MONOMER, Cseg_1683, MetaCyc_GHVG_1709_MONOMER, Cseg_2889, Cseg_2919, MetaCyc_GHVG_2961_MONOMER, Cseg_1282, Cseg_1283, Cseg_1810, MetaCyc_GHVG_1840_MONOMER, MetaCyc_GHVG_1305_MONOMER, Cseg_1905, MetaCyc_GHVG_1935_MONOMER, Cseg_0024, MetaCyc_GHVG_24_MONOMER, Cseg_0217, MetaCyc_GHVG_224_MONOMER, Cseg_0449, Cseg_4113, MetaCyc_GHVG_458_MONOMER, MetaCyc_GHVG_4172_MONOMER, Cseg_0794, MetaCyc_GHVG_807_MONOMER, Cseg_1907, Cseg_2468, Cseg_4112, MetaCyc_GHVG_4171_MONOMER, Cseg_1050, MetaCyc_GHVG_1064_MONOMER, Cseg_0852, Cseg_1459, Cseg_1395, MetaCyc_GHVG_2931_MONOMER, Cseg_1906, Cseg_0404, Cseg_0751, MetaCyc_GHVG_411_MONOMER, MetaCyc_GHVG_763_MONOMER, MetaCyc_GHVG_1304_MONOMER, MetaCyc_GHVG_2063_MONOMER

Subsystem: Cysteine and methionine metabolism